Alanine, aspartate and glutamate metabolism - Listeria monocytogenes Finland 1998
KEGG pathway lms00250
Organism: Listeria monocytogenes Finland 1998 (Prokaryotes > Bacteria > Bacilli > Listeria)
The steps and any description are KEGG's general ones. This genome's genes are matched to them by orthology.
Class: Metabolism > Amino acid metabolism

GABA (gamma-Aminobutyrate) shunt (module M00027, partly present)
1. L-Glutamate => 4-Aminobutanoate. L-Glutamate <=> 4-Aminobutanoate + CO2 (R00261, EC 4.1.1.15). Catalysed by glutamate decarboxylase: LMLG_0963, LMLG_1978, LMLG_2138.
2. 4-Aminobutanoate <=> Succinate semialdehyde. Reaction R01648 or R10178. No gene is listed for this step.
3. Succinate semialdehyde => Succinate. Succinate semialdehyde + NAD+ + H2O <=> Succinate + NADH + H+ (R00713, EC 1.2.1.16). Catalysed by succinate-semialdehyde dehydrogenase / glutarate-semialdehyde dehydrogenase: LMLG_1402. Alternatively: Succinate semialdehyde + NADP+ + H2O <=> Succinate + NADPH + H+ (R00714, EC 1.2.1.16, 1.2.1.79). Catalysed by succinate-semialdehyde dehydrogenase / glutarate-semialdehyde dehydrogenase: LMLG_1402.

Further reactions
* L-Glutamate <=> Ammonia + 2-Oxoglutarate. L-Glutamate + NADP+ + H2O <=> 2-Oxoglutarate + Ammonia + NADPH + H+ (R00248, EC 1.4.1.13, 1.4.1.4). Catalysed by glutamate dehydrogenase (NADP+): LMLG_0524; glutamate synthase (NADPH) large chain: LMLG_1504; glutamate synthase (NADPH) small chain: LMLG_1505.
* L-Glutamine + 2-Oxoglutarate => L-Glutamate. 2 L-Glutamate + NADP+ <=> L-Glutamine + 2-Oxoglutarate + NADPH + H+ (R00114, EC 1.4.1.13). Catalysed by glutamate synthase (NADPH) large chain: LMLG_1504; glutamate synthase (NADPH) small chain: LMLG_1505.
* L-Glutamate => L-Glutamine. ATP + L-Glutamate + Ammonia <=> ADP + Orthophosphate + L-Glutamine (R00253, EC 6.3.1.2). Catalysed by glutamine synthetase: LMLG_2675.
* L-Glutamine => Ammonia + L-Glutamate. L-Glutamine + H2O <=> L-Glutamate + Ammonia (R00256, EC 3.5.1.2, 6.3.5.5). Catalysed by carbamoyl-phosphate synthase large subunit: LMLG_2078; carbamoyl-phosphate synthase small subunit: LMLG_2079; phosphoribosylformylglycinamidine synthase subunit PurQ / glutaminase: LMLG_1467.
* L-Glutamine => Carbamoyl phosphate. 2 ATP + L-Glutamine + HCO3- + H2O <=> 2 ADP + Orthophosphate + L-Glutamate + Carbamoyl phosphate (R00575, EC 6.3.5.5). Catalysed by carbamoyl-phosphate synthase large subunit: LMLG_2078; carbamoyl-phosphate synthase small subunit: LMLG_2079.
* 2-Oxoglutaramate => 2-Oxoglutarate. 2-Oxoglutaramate + H2O <=> 2-Oxoglutarate + Ammonia (R00269, EC 3.5.1.3). Catalysed by omega-amidase: LMLG_0768.
* L-Glutamine => D-Glucosamine 6-phosphate. L-Glutamine + D-Fructose 6-phosphate <=> L-Glutamate + D-Glucosamine 6-phosphate (R00768, EC 2.6.1.16). Catalysed by glutamine---fructose-6-phosphate transaminase (isomerizing): LMLG_2947.
* L-Glutamine => 5-Phosphoribosylamine. 5-Phosphoribosylamine + Diphosphate + L-Glutamate <=> L-Glutamine + 5-Phospho-alpha-D-ribose 1-diphosphate + H2O (R01072, EC 2.4.2.14). Catalysed by amidophosphoribosyltransferase: LMLG_1469.
* Pyruvate => L-Alanine. L-Alanine + NAD+ + H2O <=> Pyruvate + Ammonia + NADH + H+ (R00396, EC 1.4.1.1). Catalysed by alanine dehydrogenase: LMLG_2984.
* 2-Oxosuccinamate => Oxaloacetate. 2-Oxosuccinamate + H2O <=> Oxaloacetate + Ammonia (R00348, EC 3.5.1.3). Catalysed by omega-amidase: LMLG_0768.
* L-Aspartate <=> Oxaloacetate. L-Aspartate + 2-Oxoglutarate <=> Oxaloacetate + L-Glutamate (R00355, EC 2.6.1.1). Catalysed by aspartate aminotransferase: LMLG_2995.
* L-Aspartate => Oxaloacetate. L-Aspartate + H2O + Oxygen <=> Oxaloacetate + Ammonia + Hydrogen peroxide (R00357, EC 1.4.3.16). Catalysed by L-aspartate oxidase: LMLG_0408.
* L-Asparagine => L-Aspartate. L-Asparagine + H2O <=> L-Aspartate + Ammonia (R00485, EC 3.5.1.1). Catalysed by L-asparaginase: LMLG_0493.
* L-Aspartate <=> L-Asparagine. ATP + L-Aspartate + L-Glutamine + H2O <=> AMP + Diphosphate + L-Asparagine + L-Glutamate (R00578, EC 6.3.5.4). Catalysed by asparagine synthase (glutamine-hydrolysing): LMLG_1187.
* L-Aspartate => N6-(1,2-Dicarboxyethyl)-AMP. GTP + IMP + L-Aspartate <=> GDP + Orthophosphate + N6-(1,2-Dicarboxyethyl)-AMP (R01135, EC 6.3.4.4). Catalysed by adenylosuccinate synthase: LMLG_0111.
* N6-(1,2-Dicarboxyethyl)-AMP => Fumarate. N6-(1,2-Dicarboxyethyl)-AMP <=> Fumarate + AMP (R01083, EC 4.3.2.2). Catalysed by adenylosuccinate lyase: LMLG_1464.
* L-Aspartate => N-Carbamoyl-L-aspartate. Carbamoyl phosphate + L-Aspartate <=> Orthophosphate + N-Carbamoyl-L-aspartate (R01397, EC 2.1.3.2). Catalysed by aspartate carbamoyltransferase catalytic subunit: LMLG_2994.
* L-Aspartate => N-(L-Arginino)succinate. ATP + L-Citrulline + L-Aspartate <=> AMP + Diphosphate + N-(L-Arginino)succinate (R01954, EC 6.3.4.5). Catalysed by argininosuccinate synthase: LMLG_0337.
* N-(L-Arginino)succinate => Fumarate. N-(L-Arginino)succinate <=> Fumarate + L-Arginine (R01086, EC 4.3.2.1). Catalysed by argininosuccinate lyase: LMLG_0336.

Compounds on the reference map, across all species
Ammonia; Pyruvate; L-Glutamate; 2-Oxoglutarate; Oxaloacetate; L-Alanine; Succinate; L-Aspartate; L-Glutamine; Fumarate; L-Asparagine; Citrate; Carbamoyl phosphate; Succinate semialdehyde; 4-Aminobutanoate; D-Glucosamine 6-phosphate; D-Aspartate; N-Carbamoyl-L-aspartate; 2-Oxoglutaramate; N-Acetyl-L-aspartate; 2-Oxosuccinamate; 5-Phosphoribosylamine; N-(L-Arginino)succinate; N6-(1,2-Dicarboxyethyl)-AMP; (S)-1-Pyrroline-5-carboxylate; N-Acetylaspartylglutamate; beta-Citryl-L-glutamate; N-Acetylaspartylglutamylglutamate

Related pathways
* Glycolysis / Gluconeogenesis; Citrate cycle (TCA cycle); Arginine biosynthesis; Purine metabolism; Pyrimidine metabolism; Glycine, serine and threonine metabolism; Monobactam biosynthesis; Lysine biosynthesis; Arginine and proline metabolism; Histidine metabolism; beta-Alanine metabolism; Cyanoamino acid metabolism; D-Amino acid metabolism; Glutathione metabolism; Amino sugar and nucleotide sugar metabolism; Pyruvate metabolism; Glyoxylate and dicarboxylate metabolism; Butanoate metabolism; C5-Branched dibasic acid metabolism; Nicotinate and nicotinamide metabolism; Pantothenate and CoA biosynthesis; Porphyrin metabolism; Nitrogen metabolism
